One subsystem of Leaf61 (apachecolab/GEM-Generation-Pipeline), a genome-scale metabolic model of an organism or community that the file does not name: 14 reactions and 26 genes.

1. Adenosine deaminase, EC 3.5.4.4
   Adenosine + H_2O + H+ -> Inosine + Ammonium  (cytosol)
   Genes: WP_056137591.1 or WP_056140809.1

2. Purine-nucleoside phosphorylase (Inosine), EC 2.4.2.1, 2.4.2.15
   Inosine + Phosphate <-> Hypoxanthine + Alpha-D-Ribose 1-phosphate  (cytosol)
   Genes: WP_056137574.1

3. Purine-nucleoside phosphorylase (Deoxyinosine), EC 2.4.2.1, 2.4.2.4
   Deoxyinosine + Phosphate <-> 2-Deoxy-D-ribose 1-phosphate + Hypoxanthine  (cytosol)
   Genes: WP_056137574.1

4. Purine-nucleoside phosphorylase (Deoxyguanosine), EC 2.4.2.1, 2.4.2.4
   Deoxyguanosine + Phosphate <-> 2-Deoxy-D-ribose 1-phosphate + Guanine  (cytosol)
   Genes: WP_056137574.1

5. Guanine deaminase, EC 3.5.4.3
   Guanine + H_2O + H+ -> Ammonium + Xanthine  (cytosol)
   Genes: WP_019923936.1 or WP_056137592.1

6. Xanthine dehydrogenase, EC 1.17.1.4
   H_2O + Nicotinamide adenine dinucleotide + Xanthine -> H+ + Nicotinamide adenine dinucleotide - reduced + Urate  (cytosol)
   Genes: WP_056137594.1 or WP_056140847.1 or WP_056144901.1 or WP_056147170.1 or (WP_056137538.1 and WP_056145397.1) or (WP_056137594.1 and WP_056138377.1) or (WP_056145394.1 and WP_056145397.1 and WP_056145909.1)

7. Uricase, EC 1.7.3.3
   2 H_2O + O_2 + Urate -> Allantoin + CO_2 + Hydrogen peroxide  (cytosol)
   Genes: WP_056147405.1

8. Allantoinase, EC 3.5.2.5
   Allantoin + H_2O -> Allantoate + H+  (cytosol)
   Genes: WP_056137595.1 or WP_056139683.1 or WP_056146671.1

9. Allantoate amidohydrolase, EC 3.5.3.9
   Allantoate + 2 H_2O + 2 H+ -> CO_2 + 2 Ammonium + (-)-Ureidoglycolate  (cytosol)
   Genes: WP_056137556.1 or WP_056137558.1 or WP_056139608.1

10. Urate oxidase, EC 1.7.3.3
   H_2O + O_2 + Urate -> 5-Hydroxyisourate + Hydrogen peroxide + H+  (cytosol)
   Genes: WP_056143507.1

11. Xanthine phosphoribosyltransferase, EC 2.4.2.22, 2.4.2.8
   5-Phospho-alpha-D-ribose 1-diphosphate + Xanthine -> Diphosphate + Xanthosine 5'-phosphate  (cytosol)
   Genes: WP_056137543.1 or WP_056143446.1

12. Purine-nucleoside phosphorylase (Guanosine), EC 2.4.2.1, 2.4.2.15
   Guanosine + Phosphate <-> Guanine + Alpha-D-Ribose 1-phosphate  (cytosol)
   Genes: WP_056137574.1

13. 5'-nucleotidase (IMP), EC 3.1.3.5, 3.1.3.99
   H_2O + IMP -> Inosine + Phosphate  (cytosol)
   Genes: WP_019920474.1

14. 5'-nucleotidase (IMP), EC 3.1.3.5, 3.1.3.99
   H_2O + IMP -> Inosine + Phosphate  (periplasm)
   Genes: WP_056137589.1

Genes: WP_056137591.1, WP_056140809.1, WP_056137556.1, WP_056137558.1, WP_056139608.1, WP_056137595.1, WP_056139683.1, WP_056146671.1, WP_019923936.1, WP_056137592.1, WP_019920474.1, WP_056137589.1, WP_056137574.1, WP_056147405.1, WP_056143507.1, WP_056137594.1, WP_056140847.1, WP_056144901.1, WP_056147170.1, WP_056137538.1, WP_056145397.1, WP_056138377.1, WP_056145394.1, WP_056145909.1, WP_056137543.1, WP_056143446.1

Subsystem: Purine catabolism